# Biosynthesis of amino acids - Escherichia coli ABU 83972
KEGG pathway eab01230
Organism: Escherichia coli ABU 83972 (Prokaryotes > Bacteria > Enterobacteria > Escherichia)
Genes are placed on KEGG's reference pathway by orthology. The organism may not use every step.
Class: Pathway map

Valine/isoleucine biosynthesis, pyruvate => valine / 2-oxobutanoate => isoleucine (module M00019, complete in this genome)
Step 1: Pyruvate => (S)-2-Acetolactate. (S)-2-Acetolactate + CO2 <=> 2 Pyruvate (R00226, EC 2.2.1.6). Catalysed by acetolactate synthase I/II/III large subunit: ilvI (ECABU_c00830), ilvB (ECABU_c41580), ilvG (ECABU_c42500); acetolactate synthase I/III small subunit: ilvH (ECABU_c00840), ilvN (ECABU_c41570); acetolactate synthase II small subunit: ilvM (ECABU_c42510).
Step 2: (S)-2-Acetolactate <=> 3-Hydroxy-3-methyl-2-oxobutanoic acid (R05071, EC 1.1.1.86). Catalysed by ketol-acid reductoisomerase: ilvC (ECABU_c42560).
Step 3: 3-Hydroxy-3-methyl-2-oxobutanoic acid => (R)-2,3-Dihydroxy-3-methylbutanoate. (R)-2,3-Dihydroxy-3-methylbutanoate + NADP+ <=> 3-Hydroxy-3-methyl-2-oxobutanoic acid + NADPH + H+ (R04440, EC 1.1.1.86). Catalysed by ketol-acid reductoisomerase: ilvC.
  Alternative to steps 2-3: (S)-2-Acetolactate => (R)-2,3-Dihydroxy-3-methylbutanoate. (R)-2,3-Dihydroxy-3-methylbutanoate + NADP+ <=> (S)-2-Acetolactate + NADPH + H+ (R04439, EC 1.1.1.86). Catalysed by ketol-acid reductoisomerase: ilvC.
Step 4: (R)-2,3-Dihydroxy-3-methylbutanoate => 3-Methyl-2-oxobutanoic acid. (R)-2,3-Dihydroxy-3-methylbutanoate <=> 3-Methyl-2-oxobutanoic acid + H2O (R04441, EC 4.2.1.9). Catalysed by dihydroxy-acid dehydratase: ilvD (ECABU_c42530).
Step 5: 3-Methyl-2-oxobutanoic acid <=> L-Valine. L-Valine + 2-Oxoglutarate <=> 3-Methyl-2-oxobutanoic acid + L-Glutamate (R01214, EC 2.6.1.42). Catalysed by branched-chain amino acid aminotransferase: ilvE (ECABU_c42520).
Step 6: New starting compound: 2-Oxobutanoate => (S)-2-Aceto-2-hydroxybutanoate. Pyruvate + 2-Oxobutanoate <=> (S)-2-Aceto-2-hydroxybutanoate + CO2 (R08648, EC 2.2.1.6). Catalysed by acetolactate synthase I/II/III large subunit: ilvI, ilvB, ilvG; acetolactate synthase I/III small subunit: ilvH, ilvN; acetolactate synthase II small subunit: ilvM.
Step 7: (S)-2-Aceto-2-hydroxybutanoate <=> (R)-3-Hydroxy-3-methyl-2-oxopentanoate (R05069, EC 1.1.1.86). Catalysed by ketol-acid reductoisomerase: ilvC.
Step 8: (R)-3-Hydroxy-3-methyl-2-oxopentanoate => (R)-2,3-Dihydroxy-3-methylpentanoate. (R)-2,3-Dihydroxy-3-methylpentanoate + NADP+ <=> (R)-3-Hydroxy-3-methyl-2-oxopentanoate + NADPH + H+ (R05068, EC 1.1.1.86). Catalysed by ketol-acid reductoisomerase: ilvC.
Step 9: (R)-2,3-Dihydroxy-3-methylpentanoate => (S)-3-Methyl-2-oxopentanoic acid. (R)-2,3-Dihydroxy-3-methylpentanoate <=> (S)-3-Methyl-2-oxopentanoic acid + H2O (R05070, EC 4.2.1.9). Catalysed by dihydroxy-acid dehydratase: ilvD.
Step 10: (S)-3-Methyl-2-oxopentanoic acid <=> L-Isoleucine. L-Isoleucine + 2-Oxoglutarate <=> (S)-3-Methyl-2-oxopentanoic acid + L-Glutamate (R02199, EC 2.6.1.42). Catalysed by branched-chain amino acid aminotransferase: ilvE.

Lysine biosynthesis, succinyl-DAP pathway, aspartate => lysine (module M00016, complete in this genome)
Step 1: L-Aspartate => 4-Phospho-L-aspartate. ATP + L-Aspartate <=> ADP + 4-Phospho-L-aspartate (R00480, EC 2.7.2.4). Catalysed by aspartate kinase: lysC (ECABU_c45470); bifunctional aspartokinase / homoserine dehydrogenase 1: thrA (ECABU_c00010); bifunctional aspartokinase / homoserine dehydrogenase 2: metL (ECABU_c44470).
Step 2: 4-Phospho-L-aspartate => L-Aspartate 4-semialdehyde. L-Aspartate 4-semialdehyde + Orthophosphate + NADP+ <=> 4-Phospho-L-aspartate + NADPH + H+ (R02291, EC 1.2.1.11). Catalysed by aspartate-semialdehyde dehydrogenase: asd (ECABU_c38620).
Step 3: L-Aspartate 4-semialdehyde => (2S,4S)-4-Hydroxy-2,3,4,5-tetrahydrodipicolinate. L-Aspartate 4-semialdehyde + Pyruvate <=> (2S,4S)-4-Hydroxy-2,3,4,5-tetrahydrodipicolinate + H2O (R10147, EC 4.3.3.7). Catalysed by 4-hydroxy-tetrahydrodipicolinate synthase: ECABU_c07280, dapA (ECABU_c27900).
Step 4: (2S,4S)-4-Hydroxy-2,3,4,5-tetrahydrodipicolinate => 2,3,4,5-Tetrahydrodipicolinate. 2,3,4,5-Tetrahydrodipicolinate + NAD+ + H2O <=> (2S,4S)-4-Hydroxy-2,3,4,5-tetrahydrodipicolinate + NADH + H+ (R04198, EC 1.17.1.8). Catalysed by 4-hydroxy-tetrahydrodipicolinate reductase: dapB (ECABU_c00340). Alternatively: 2,3,4,5-Tetrahydrodipicolinate + NADP+ + H2O <=> (2S,4S)-4-Hydroxy-2,3,4,5-tetrahydrodipicolinate + NADPH + H+ (R04199, EC 1.17.1.8). Catalysed by 4-hydroxy-tetrahydrodipicolinate reductase: dapB.
Step 5: 2,3,4,5-Tetrahydrodipicolinate => N-Succinyl-2-L-amino-6-oxoheptanedioate. Succinyl-CoA + 2,3,4,5-Tetrahydrodipicolinate + H2O <=> CoA + N-Succinyl-2-L-amino-6-oxoheptanedioate (R04365, EC 2.3.1.117). Catalysed by 2,3,4,5-tetrahydropyridine-2,6-dicarboxylate N-succinyltransferase: dapD (ECABU_c01780).
Step 6: N-Succinyl-2-L-amino-6-oxoheptanedioate => N-Succinyl-LL-2,6-diaminoheptanedioate. N-Succinyl-LL-2,6-diaminoheptanedioate + 2-Oxoglutarate <=> N-Succinyl-2-L-amino-6-oxoheptanedioate + L-Glutamate (R04475, EC 2.6.1.17). Catalysed by acetylornithine/N-succinyldiaminopimelate aminotransferase: argD (ECABU_c37830).
Step 7: N-Succinyl-LL-2,6-diaminoheptanedioate => LL-2,6-Diaminoheptanedioate. N-Succinyl-LL-2,6-diaminoheptanedioate + H2O <=> Succinate + LL-2,6-Diaminoheptanedioate (R02734, EC 3.5.1.18). Catalysed by succinyl-diaminopimelate desuccinylase: dapE (ECABU_c27830).
Step 8: LL-2,6-Diaminoheptanedioate <=> meso-2,6-Diaminoheptanedioate (R02735, EC 5.1.1.7). Catalysed by diaminopimelate epimerase: dapF (ECABU_c42910).
Step 9: meso-2,6-Diaminoheptanedioate => L-Lysine. meso-2,6-Diaminoheptanedioate <=> L-Lysine + CO2 (R00451, EC 4.1.1.20). Catalysed by diaminopimelate decarboxylase: lysA (ECABU_c31360).

Methionine biosynthesis, aspartate => homoserine => methionine (module M00017, complete in this genome)
Step 1: L-Aspartate => 4-Phospho-L-aspartate. Reaction R00480 (lysC, thrA, metL), as in step 1 of module M00016.
Step 2: 4-Phospho-L-aspartate => L-Aspartate 4-semialdehyde. Reaction R02291 (asd), as in step 2 of module M00016.
Step 3: L-Aspartate 4-semialdehyde => L-Homoserine. L-Homoserine + NAD+ <=> L-Aspartate 4-semialdehyde + NADH + H+ (R01773, EC 1.1.1.3). Catalysed by bifunctional aspartokinase / homoserine dehydrogenase 1: thrA; bifunctional aspartokinase / homoserine dehydrogenase 2: metL. Alternatively: L-Homoserine + NADP+ <=> L-Aspartate 4-semialdehyde + NADPH + H+ (R01775, EC 1.1.1.3). Catalysed by bifunctional aspartokinase / homoserine dehydrogenase 1: thrA; bifunctional aspartokinase / homoserine dehydrogenase 2: metL.
Step 4: L-Homoserine => O-Succinyl-L-homoserine. Succinyl-CoA + L-Homoserine <=> CoA + O-Succinyl-L-homoserine (R01777, EC 2.3.1.46). Catalysed by homoserine O-succinyltransferase/O-acetyltransferase: metA (ECABU_c45290).
Step 5: O-Succinyl-L-homoserine => L-Cystathionine. O-Succinyl-L-homoserine + L-Cysteine <=> L-Cystathionine + Succinate (R03260, EC 2.5.1.48). Catalysed by cystathionine gamma-synthase: metB (ECABU_c44460).
Step 6: From the product of step 3: L-Homoserine => O-Phospho-L-homoserine. ATP + L-Homoserine <=> ADP + O-Phospho-L-homoserine (R01771, EC 2.7.1.39). Catalysed by homoserine kinase: thrB (ECABU_c00020).
Step 7: O-Phospho-L-homoserine => L-Cystathionine. Reaction R13363. No gene is listed for this step.
Step 8: L-Cystathionine => L-Homocysteine. L-Cystathionine + H2O <=> L-Homocysteine + Ammonia + Pyruvate (R01286, EC 4.4.1.13). Catalysed by cysteine-S-conjugate beta-lyase: metC (ECABU_c34110); cysteine-S-conjugate beta-lyase: ECABU_c10650, malY (ECABU_c18740), ECABU_c31100.
Step 9: L-Homocysteine => L-Methionine. 5-Methyltetrahydrofolate + L-Homocysteine <=> Tetrahydrofolate + L-Methionine (R00946, EC 2.1.1.13). Catalysed by 5-methyltetrahydrofolate--homocysteine methyltransferase: metH (ECABU_c45340). Alternatively: 5-Methyltetrahydropteroyltri-L-glutamate + L-Homocysteine <=> Tetrahydropteroyltri-L-glutamate + L-Methionine (R04405, EC 2.1.1.14). Catalysed by 5-methyltetrahydropteroyltriglutamate--homocysteine methyltransferase: metE (ECABU_c43110).

Histidine biosynthesis, PRPP => histidine (module M00026, complete in this genome)
Step 1: 5-Phospho-alpha-D-ribose 1-diphosphate => 1-(5-Phospho-D-ribosyl)-ATP. 1-(5-Phospho-D-ribosyl)-ATP + Diphosphate <=> ATP + 5-Phospho-alpha-D-ribose 1-diphosphate (R01071, EC 2.4.2.17). Catalysed by ATP phosphoribosyltransferase: hisG (ECABU_c23470).
Step 2: 1-(5-Phospho-D-ribosyl)-ATP => Phosphoribosyl-AMP. 1-(5-Phospho-D-ribosyl)-ATP + H2O <=> Phosphoribosyl-AMP + Diphosphate (R04035, EC 3.6.1.31). Catalysed by phosphoribosyl-AMP cyclohydrolase / phosphoribosyl-ATP pyrophosphohydrolase: hisI (ECABU_c23540).
Step 3: Phosphoribosyl-AMP => 5-(5-Phospho-D-ribosylaminoformimino)-1-(5-phosphoribosyl)-imidazole-4-carboxamide. Phosphoribosyl-AMP + H2O <=> 5-(5-Phospho-D-ribosylaminoformimino)-1-(5-phosphoribosyl)-imidazole-4-carboxamide (R04037, EC 3.5.4.19). Catalysed by phosphoribosyl-AMP cyclohydrolase / phosphoribosyl-ATP pyrophosphohydrolase: hisI.
Step 4: 5-(5-Phospho-D-ribosylaminoformimino)-1-(5-phosphoribosyl)-imidazole-4-carboxamide <=> N-(5'-Phospho-D-1'-ribulosylformimino)-5-amino-1-(5''-phospho-D-ribosyl)-4-imidazolecarboxamide (R04640, EC 5.3.1.16). Catalysed by phosphoribosylformimino-5-aminoimidazole carboxamide ribotide isomerase: hisA (ECABU_c23520).
Step 5: N-(5'-Phospho-D-1'-ribulosylformimino)-5-amino-1-(5''-phospho-D-ribosyl)-4-imidazolecarboxamide => D-erythro-1-(Imidazol-4-yl)glycerol 3-phosphate. N-(5'-Phospho-D-1'-ribulosylformimino)-5-amino-1-(5''-phospho-D-ribosyl)-4-imidazolecarboxamide + L-Glutamine <=> D-erythro-1-(Imidazol-4-yl)glycerol 3-phosphate + 1-(5'-Phosphoribosyl)-5-amino-4-imidazolecarboxamide + L-Glutamate (R04558, EC 4.3.2.10). Catalysed by imidazole glycerol-phosphate synthase subunit HisF: hisF (ECABU_c23530); imidazole glycerol-phosphate synthase subunit HisH: hisH (ECABU_c23510).
Step 6: D-erythro-1-(Imidazol-4-yl)glycerol 3-phosphate => 3-(Imidazol-4-yl)-2-oxopropyl phosphate. D-erythro-1-(Imidazol-4-yl)glycerol 3-phosphate <=> 3-(Imidazol-4-yl)-2-oxopropyl phosphate + H2O (R03457, EC 4.2.1.19). Catalysed by imidazoleglycerol-phosphate dehydratase / histidinol-phosphatase: hisB (ECABU_c23500).
Step 7: 3-(Imidazol-4-yl)-2-oxopropyl phosphate => L-Histidinol phosphate. L-Histidinol phosphate + 2-Oxoglutarate <=> 3-(Imidazol-4-yl)-2-oxopropyl phosphate + L-Glutamate (R03243, EC 2.6.1.9). Catalysed by histidinol-phosphate aminotransferase: hisC (ECABU_c23490).
Step 8: L-Histidinol phosphate => L-Histidinol. L-Histidinol phosphate + H2O <=> L-Histidinol + Orthophosphate (R03013, EC 3.1.3.15). Catalysed by imidazoleglycerol-phosphate dehydratase / histidinol-phosphatase: hisB.
Step 9: L-Histidinol => L-Histidinal. L-Histidinol + NAD+ <=> L-Histidinal + NADH + H+ (R03012, EC 1.1.1.23). Catalysed by histidinol dehydrogenase: hisD (ECABU_c23480).
Step 10: L-Histidinal => L-Histidine. L-Histidinal + H2O + NAD+ <=> L-Histidine + NADH + H+ (R01163, EC 1.1.1.23). Catalysed by histidinol dehydrogenase: hisD.

Shikimate pathway, phosphoenolpyruvate + erythrose-4P => chorismate (module M00022, complete in this genome)
Step 1: Phosphoenolpyruvate + D-Erythrose 4-phosphate => 2-Dehydro-3-deoxy-D-arabino-heptonate 7-phosphate. Phosphoenolpyruvate + D-Erythrose 4-phosphate + H2O <=> 2-Dehydro-3-deoxy-D-arabino-heptonate 7-phosphate + Orthophosphate (R01826, EC 2.5.1.54). Catalysed by 3-deoxy-7-phosphoheptulonate synthase: aroG (ECABU_c07930), ECABU_c11090, aroH (ECABU_c19590), aroF (ECABU_c29020).
Step 2: 2-Dehydro-3-deoxy-D-arabino-heptonate 7-phosphate => 3-Dehydroquinate. 2-Dehydro-3-deoxy-D-arabino-heptonate 7-phosphate <=> 3-Dehydroquinate + Orthophosphate (R03083, EC 4.2.3.4). Catalysed by 3-dehydroquinate synthase: aroB (ECABU_c38070).
Step 3: 3-Dehydroquinate => 3-Dehydroshikimate. 3-Dehydroquinate <=> 3-Dehydroshikimate + H2O (R03084, EC 4.2.1.10). Catalysed by 3-dehydroquinate dehydratase I: aroD (ECABU_c19470).
Step 4: 3-Dehydroshikimate => Shikimate. Shikimate + NADP+ <=> 3-Dehydroshikimate + NADPH + H+ (R02413, EC 1.1.1.25). Catalysed by shikimate dehydrogenase: aroE (ECABU_c36990).
Step 5: Shikimate => Shikimate 3-phosphate. ATP + Shikimate <=> ADP + Shikimate 3-phosphate (R02412, EC 2.7.1.71). Catalysed by shikimate kinase: aroL (ECABU_c04660), aroK (ECABU_c38080).
Step 6: Shikimate 3-phosphate => 5-O-(1-Carboxyvinyl)-3-phosphoshikimate. Phosphoenolpyruvate + Shikimate 3-phosphate <=> Orthophosphate + 5-O-(1-Carboxyvinyl)-3-phosphoshikimate (R03460, EC 2.5.1.19). Catalysed by 3-phosphoshikimate 1-carboxyvinyltransferase: aroA (ECABU_c09460).
Step 7: 5-O-(1-Carboxyvinyl)-3-phosphoshikimate => Chorismate. 5-O-(1-Carboxyvinyl)-3-phosphoshikimate <=> Chorismate + Orthophosphate (R01714, EC 4.2.3.5). Catalysed by chorismate synthase: aroC (ECABU_c26620).

Tryptophan biosynthesis, chorismate => tryptophan (module M00023, complete in this genome)
Step 1: Chorismate => Anthranilate. Chorismate + Ammonia <=> Anthranilate + Pyruvate + H2O (R00985, EC 4.1.3.27). Catalysed by anthranilate synthase component I: trpE (ECABU_c15450); anthranilate synthase/phosphoribosyltransferase: trpD (ECABU_c15440). Alternatively: Chorismate + L-Glutamine <=> Anthranilate + Pyruvate + L-Glutamate (R00986, EC 4.1.3.27). Catalysed by anthranilate synthase component I: trpE; anthranilate synthase/phosphoribosyltransferase: trpD.
Step 2: Anthranilate => N-(5-Phospho-D-ribosyl)anthranilate. N-(5-Phospho-D-ribosyl)anthranilate + Diphosphate <=> Anthranilate + 5-Phospho-alpha-D-ribose 1-diphosphate (R01073, EC 2.4.2.18). Catalysed by anthranilate synthase/phosphoribosyltransferase: trpD.
Step 3: N-(5-Phospho-D-ribosyl)anthranilate <=> 1-(2-Carboxyphenylamino)-1-deoxy-D-ribulose 5-phosphate (R03509, EC 5.3.1.24). Catalysed by indole-3-glycerol phosphate synthase / phosphoribosylanthranilate isomerase: trpC (ECABU_c15430).
Step 4: 1-(2-Carboxyphenylamino)-1-deoxy-D-ribulose 5-phosphate => Indoleglycerol phosphate. 1-(2-Carboxyphenylamino)-1-deoxy-D-ribulose 5-phosphate <=> Indoleglycerol phosphate + CO2 + H2O (R03508, EC 4.1.1.48). Catalysed by indole-3-glycerol phosphate synthase / phosphoribosylanthranilate isomerase: trpC.
Step 5: Indoleglycerol phosphate => L-Tryptophan. L-Serine + Indoleglycerol phosphate <=> L-Tryptophan + D-Glyceraldehyde 3-phosphate + H2O (R02722, EC 4.2.1.20). Catalysed by tryptophan synthase alpha chain: trpA (ECABU_c15410); tryptophan synthase beta chain: trpB (ECABU_c15420).

Glycolysis, core module involving three-carbon compounds (module M00002, complete in this genome)
Step 1: Glycerone phosphate <=> D-Glyceraldehyde 3-phosphate. D-Glyceraldehyde 3-phosphate <=> Glycerone phosphate (R01015, EC 5.3.1.1). Catalysed by triosephosphate isomerase (TIM): tpiA (ECABU_c44250).
Step 2: D-Glyceraldehyde 3-phosphate <=> 3-Phospho-D-glyceroyl phosphate. D-Glyceraldehyde 3-phosphate + Orthophosphate + NAD+ <=> 3-Phospho-D-glyceroyl phosphate + NADH + H+ (R01061, EC 1.2.1.12). Catalysed by glyceraldehyde 3-phosphate dehydrogenase (phosphorylating): gapC (ECABU_c16510), gapA (ECABU_c20380).
Step 3: 3-Phospho-D-glyceroyl phosphate <=> 3-Phospho-D-glycerate. ATP + 3-Phospho-D-glycerate <=> ADP + 3-Phospho-D-glyceroyl phosphate (R01512, EC 2.7.2.3). Catalysed by phosphoglycerate kinase: pgk (ECABU_c32060).
Step 4: 3-Phospho-D-glycerate <=> 2-Phospho-D-glycerate. 2-Phospho-D-glycerate <=> 3-Phospho-D-glycerate (R01518, EC 5.4.2.11, 5.4.2.12). Catalysed by 2,3-bisphosphoglycerate-dependent phosphoglycerate mutase: gpmA (ECABU_c07940); 2,3-bisphosphoglycerate-independent phosphoglycerate mutase: yibO (ECABU_c40530); 2,3-bisphosphoglycerate-dependent phosphoglycerate mutase: gpmB (ECABU_c50320).
Step 5: 2-Phospho-D-glycerate <=> Phosphoenolpyruvate. 2-Phospho-D-glycerate <=> Phosphoenolpyruvate + H2O (R00658, EC 4.2.1.11). Catalysed by enolase 1/2/3: eno (ECABU_c30500).
Step 6: Phosphoenolpyruvate => Pyruvate. ATP + Pyruvate <=> ADP + Phosphoenolpyruvate (R00200, EC 2.7.1.40). Catalysed by pyruvate kinase: ECABU_c19300, ECABU_c21160.

Ornithine biosynthesis, glutamate => ornithine (module M00028, complete in this genome)
Step 1: L-Glutamate => N-Acetyl-L-glutamate. Acetyl-CoA + L-Glutamate <=> CoA + N-Acetyl-L-glutamate (R00259, EC 2.3.1.1). Catalysed by amino-acid N-acetyltransferase: argA (ECABU_c31140).
Step 2: N-Acetyl-L-glutamate => N-Acetyl-L-glutamate 5-phosphate. ATP + N-Acetyl-L-glutamate <=> ADP + N-Acetyl-L-glutamate 5-phosphate (R02649, EC 2.7.2.8). Catalysed by acetylglutamate kinase: argB (ECABU_c44700).
Step 3: N-Acetyl-L-glutamate 5-phosphate => N-Acetyl-L-glutamate 5-semialdehyde. N-Acetyl-L-glutamate 5-semialdehyde + Orthophosphate + NADP+ <=> N-Acetyl-L-glutamate 5-phosphate + NADPH + H+ (R03443, EC 1.2.1.38). Catalysed by N-acetyl-gamma-glutamyl-phosphate reductase: argC (ECABU_c44690).
Step 4: N-Acetyl-L-glutamate 5-semialdehyde => N-Acetylornithine. N-Acetylornithine + 2-Oxoglutarate <=> N-Acetyl-L-glutamate 5-semialdehyde + L-Glutamate (R02283, EC 2.6.1.11). Catalysed by acetylornithine/N-succinyldiaminopimelate aminotransferase: argD.
Step 5: N-Acetylornithine => L-Ornithine. N-Acetylornithine + H2O <=> Acetate + L-Ornithine (R00669, EC 3.5.1.16). Catalysed by acetylornithine deacetylase: argE (ECABU_c44680).

Pentose phosphate pathway, non-oxidative phase, fructose-6P => ribose-5P (module M00007, complete in this genome)
Step 1: D-Fructose 6-phosphate + D-Glyceraldehyde 3-phosphate <=> D-Erythrose 4-phosphate + D-Xylulose 5-phosphate (R01067, EC 2.2.1.1). Catalysed by transketolase: tktB (ECABU_c27750), tktA (ECABU_c32210), ECABU_c43180.
Step 2: D-Erythrose 4-phosphate + D-Fructose 6-phosphate <=> Sedoheptulose 7-phosphate + D-Glyceraldehyde 3-phosphate. Sedoheptulose 7-phosphate + D-Glyceraldehyde 3-phosphate <=> D-Erythrose 4-phosphate + D-Fructose 6-phosphate (R08575, EC 2.2.1.2). Catalysed by transaldolase: talB (ECABU_c00090), talA (ECABU_c27740).
Step 3: Sedoheptulose 7-phosphate + D-Glyceraldehyde 3-phosphate <=> D-Ribose 5-phosphate + D-Xylulose 5-phosphate (R01641, EC 2.2.1.1). Catalysed by transketolase: tktB, tktA, ECABU_c43180.
Step 4: D-Xylulose 5-phosphate <=> D-Ribulose 5-phosphate. D-Ribulose 5-phosphate <=> D-Xylulose 5-phosphate (R01529, EC 5.1.3.1). Catalysed by ribulose-phosphate 3-epimerase: rpe (ECABU_c38040).
Step 5: D-Ribulose 5-phosphate <=> D-Ribose 5-phosphate. D-Ribose 5-phosphate <=> D-Ribulose 5-phosphate (R01056, EC 5.3.1.6). Catalysed by ribose 5-phosphate isomerase A: rpiA (ECABU_c31970); ribose 5-phosphate isomerase B: rpiB (ECABU_c46440).

Serine biosynthesis, glycerate-3P => serine (module M00020, complete in this genome)
Step 1: 3-Phospho-D-glycerate <=> 3-Phosphonooxypyruvate. 3-Phospho-D-glycerate + NAD+ <=> 3-Phosphonooxypyruvate + NADH + H+ (R01513, EC 1.1.1.95). Catalysed by D-3-phosphoglycerate dehydrogenase / 2-oxoglutarate reductase: ECABU_c31080, serA (ECABU_c31960).
Step 2: 3-Phosphonooxypyruvate <=> O-Phospho-L-serine. O-Phospho-L-serine + 2-Oxoglutarate <=> 3-Phosphonooxypyruvate + L-Glutamate (R04173, EC 2.6.1.52). Catalysed by phosphoserine aminotransferase: serC (ECABU_c09450).
Step 3: O-Phospho-L-serine => L-Serine. O-Phospho-L-serine + H2O <=> L-Serine + Orthophosphate (R00582, EC 3.1.3.3). Catalysed by phosphoserine phosphatase: serB (ECABU_c50230).

Phenylalanine biosynthesis, chorismate => phenylpyruvate => phenylalanine (module M00024, complete in this genome)
Step 1: Chorismate <=> Prephenate (R01715, EC 5.4.99.5). Catalysed by chorismate mutase / prephenate dehydratase: pheA (ECABU_c29000); chorismate mutase / prephenate dehydrogenase: tyrA (ECABU_c29010).
Step 2: Prephenate => Phenylpyruvate. Prephenate <=> Phenylpyruvate + H2O + CO2 (R01373, EC 4.2.1.51). Catalysed by chorismate mutase / prephenate dehydratase: pheA.
Step 3: Phenylpyruvate => L-Phenylalanine. L-Phenylalanine + 2-Oxoglutarate <=> Phenylpyruvate + L-Glutamate (R00694, EC 2.6.1.1, 2.6.1.57, 2.6.1.9). Catalysed by aspartate aminotransferase: aspC (ECABU_c09670); histidinol-phosphate aminotransferase: hisC; aromatic-amino-acid transaminase: tyrB (ECABU_c45850).

Tyrosine biosynthesis, chorismate => HPP => tyrosine (module M00025, complete in this genome)
Step 1: Chorismate => Prephenate. Reaction R01715 (pheA, tyrA), as in step 1 of module M00024.
Step 2: Prephenate => 3-(4-Hydroxyphenyl)pyruvate. Prephenate + NAD+ <=> 3-(4-Hydroxyphenyl)pyruvate + CO2 + NADH + H+ (R01728, EC 1.3.1.12). Catalysed by chorismate mutase / prephenate dehydrogenase: tyrA.
Step 3: 3-(4-Hydroxyphenyl)pyruvate => L-Tyrosine. L-Tyrosine + 2-Oxoglutarate <=> 3-(4-Hydroxyphenyl)pyruvate + L-Glutamate (R00734, EC 2.6.1.1, 2.6.1.57, 2.6.1.9). Catalysed by aspartate aminotransferase: aspC; histidinol-phosphate aminotransferase: hisC; aromatic-amino-acid transaminase: tyrB.

Citrate cycle, first carbon oxidation, oxaloacetate => 2-oxoglutarate (module M00010, complete in this genome)
Step 1: Oxaloacetate + Acetyl-CoA => Citrate. Citrate + CoA <=> Acetyl-CoA + H2O + Oxaloacetate (R00351, EC 2.3.3.1, 2.3.3.5). Catalysed by citrate synthase: gltA (ECABU_c07650); 2-methylcitrate synthase: prpC (ECABU_c04270).
Step 2: Citrate => Isocitrate. Citrate <=> cis-Aconitate + H2O (R01325, EC 4.2.1.3). Catalysed by aconitate hydratase: ybhJ (ECABU_c08120), acnA (ECABU_c15590); aconitate hydratase 2 / 2-methylisocitrate dehydratase: acnB (ECABU_c01310). Then: Isocitrate <=> cis-Aconitate + H2O (R01900, EC 4.2.1.3). Catalysed by aconitate hydratase: ybhJ, acnA; aconitate hydratase 2 / 2-methylisocitrate dehydratase: acnB. Alternatively: Citrate <=> Isocitrate (R01324, EC 4.2.1.3). Catalysed by aconitate hydratase: ybhJ, acnA; aconitate hydratase 2 / 2-methylisocitrate dehydratase: acnB.
Step 3: Isocitrate => 2-Oxoglutarate. Isocitrate + NADP+ <=> Oxalosuccinate + NADPH + H+ (R01899, EC 1.1.1.42). Catalysed by isocitrate dehydrogenase: icdA (ECABU_c13500). Then: Oxalosuccinate <=> 2-Oxoglutarate + CO2 (R00268, EC 1.1.1.42). Catalysed by isocitrate dehydrogenase: icdA. Alternatively: Isocitrate + NADP+ <=> 2-Oxoglutarate + CO2 + NADPH + H+ (R00267, EC 1.1.1.42). Catalysed by isocitrate dehydrogenase: icdA.

Proline biosynthesis, glutamate => proline (module M00015, complete in this genome)
Step 1: L-Glutamate => L-Glutamyl 5-phosphate. ATP + L-Glutamate <=> ADP + L-Glutamyl 5-phosphate (R00239, EC 2.7.2.11). Catalysed by glutamate 5-kinase: proB (ECABU_c03430).
Step 2: L-Glutamyl 5-phosphate => L-Glutamate 5-semialdehyde. L-Glutamate 5-semialdehyde + Orthophosphate + NADP+ <=> L-Glutamyl 5-phosphate + NADPH + H+ (R03313, EC 1.2.1.41). Catalysed by glutamate-5-semialdehyde dehydrogenase: proA (ECABU_c03440).
Step 3: L-Glutamate 5-semialdehyde => (S)-1-Pyrroline-5-carboxylate. L-Glutamate 5-semialdehyde <=> (S)-1-Pyrroline-5-carboxylate + H2O (R03314). Non-enzymatic.
Step 4: (S)-1-Pyrroline-5-carboxylate => L-Proline. L-Proline + NADP+ <=> (S)-1-Pyrroline-5-carboxylate + NADPH + H+ (R01251, EC 1.5.1.2). Catalysed by pyrroline-5-carboxylate reductase: proC (ECABU_c04640).

Arginine biosynthesis, ornithine => arginine (module M00844, complete in this genome)
Step 1: Carbamoyl phosphate + L-Ornithine => L-Citrulline. Carbamoyl phosphate + L-Ornithine <=> Orthophosphate + L-Citrulline (R01398, EC 2.1.3.3). Catalysed by ornithine carbamoyltransferase: ECABU_c48150, argI (ECABU_c48190).
Step 2: L-Citrulline + L-Aspartate => N-(L-Arginino)succinate. ATP + L-Citrulline + L-Aspartate <=> AMP + Diphosphate + N-(L-Arginino)succinate (R01954, EC 6.3.4.5). Catalysed by argininosuccinate synthase: argG (ECABU_c35840).
Step 3: N-(L-Arginino)succinate => L-Arginine + Fumarate. N-(L-Arginino)succinate <=> Fumarate + L-Arginine (R01086, EC 4.3.2.1). Catalysed by argininosuccinate lyase: argH (ECABU_c44710).

Cysteine biosynthesis, serine => cysteine (module M00021, complete in this genome)
Step 1: L-Serine => O-Acetyl-L-serine. L-Serine + Acetyl-CoA <=> O-Acetyl-L-serine + CoA (R00586, EC 2.3.1.30). Catalysed by serine O-acetyltransferase: cysE (ECABU_c40480).
Step 2: O-Acetyl-L-serine + Hydrogen sulfide => L-Cysteine. O-Acetyl-L-serine + Hydrogen sulfide <=> L-Cysteine + Acetate (R00897, EC 2.5.1.47). Catalysed by cysteine synthase: cysK (ECABU_c27350).

Formaldehyde assimilation, ribulose monophosphate pathway (module M00345, partly present)
Step 1: D-Ribulose 5-phosphate + Formaldehyde <=> D-arabino-Hex-3-ulose 6-phosphate. Reaction R05338. No gene is listed for this step.
Step 2: D-arabino-Hex-3-ulose 6-phosphate <=> D-Fructose 6-phosphate (R05339, EC 5.3.1.27). Catalysed by 6-phospho-3-hexuloisomerase: ECABU_c43160.
Step 3: D-Fructose 6-phosphate <=> D-Fructose 1,6-bisphosphate. ATP + D-Fructose 6-phosphate <=> ADP + D-Fructose 1,6-bisphosphate (R00756, EC 2.7.1.11). Catalysed by 6-phosphofructokinase 1: pfkA (ECABU_c44210); 6-phosphofructokinase 2: pfkB (ECABU_c19790).
Step 4: D-Fructose 1,6-bisphosphate <=> D-Glyceraldehyde 3-phosphate. D-Fructose 1,6-bisphosphate <=> Glycerone phosphate + D-Glyceraldehyde 3-phosphate (R01068, EC 4.1.2.13). Catalysed by fructose-bisphosphate aldolase, class II: fbaA (ECABU_c32050), ECABU_c41170, ECABU_c41180; fructose-bisphosphate aldolase, class I: fbaB (ECABU_c24270).

Isoleucine biosynthesis, pyruvate => 2-oxobutanoate (module M00535, partly present)
Step 1: Pyruvate => (R)-2-Methylmalate. Reaction R07399. No gene is listed for this step.
Step 2: (R)-2-Methylmalate => 2-Methylmaleate. (R)-2-Methylmalate <=> 2-Methylmaleate + H2O (R03896, EC 4.2.1.35). Catalysed by 3-isopropylmalate/(R)-2-methylmalate dehydratase large subunit: leuC (ECABU_c00790); 3-isopropylmalate/(R)-2-methylmalate dehydratase small subunit: leuD (ECABU_c00780).
Step 3: 2-Methylmaleate => D-erythro-3-Methylmalate. 2-Methylmaleate + H2O <=> D-erythro-3-Methylmalate (R03898, EC 4.2.1.35). Catalysed by 3-isopropylmalate/(R)-2-methylmalate dehydratase large subunit: leuC; 3-isopropylmalate/(R)-2-methylmalate dehydratase small subunit: leuD.
Step 4: D-erythro-3-Methylmalate => 2-Oxobutanoate. 2-Oxobutanoate + CO2 + NADH + H+ <=> D-erythro-3-Methylmalate + NAD+ (R00994, EC 1.1.1.85). Catalysed by 3-isopropylmalate dehydrogenase: leuB (ECABU_c00800).

Cysteine biosynthesis, methionine => cysteine (module M00609, partly present)
Step 1: L-Methionine => S-Adenosyl-L-methionine. Orthophosphate + Diphosphate + S-Adenosyl-L-methionine <=> ATP + L-Methionine + H2O (R00177, EC 2.5.1.6). Catalysed by S-adenosylmethionine synthetase: metK (ECABU_c32280).
Step 2: S-Adenosyl-L-methionine => S-Adenosyl-L-homocysteine. Reaction R10404. No gene is listed for this step.
Step 3: S-Adenosyl-L-homocysteine => S-Ribosyl-L-homocysteine. S-Adenosyl-L-homocysteine + H2O <=> S-Ribosyl-L-homocysteine + Adenine (R00194, EC 3.2.2.9). Catalysed by adenosylhomocysteine nucleosidase: pfs (ECABU_c01730).
Step 4: S-Ribosyl-L-homocysteine => L-Homocysteine. S-Ribosyl-L-homocysteine <=> (S)-4,5-Dihydroxypentane-2,3-dione + L-Homocysteine (R01291, EC 4.4.1.21). Catalysed by S-ribosylhomocysteine lyase: luxS (ECABU_c29570).
Step 5: L-Homocysteine => L-Cystathionine. Reaction R10305. No gene is listed for this step.
Step 6: L-Cystathionine => L-Cysteine. Reaction R01001. No gene is listed for this step.

Further reactions
  N-Acetyl-L-citrulline => L-Citrulline. N-Acetyl-L-citrulline + H2O <=> Acetate + L-Citrulline (R09107, EC 3.5.1.16). Catalysed by acetylornithine deacetylase: argE.
  L-Threonine => 2-Oxobutanoate. L-Threonine <=> 2-Oxobutanoate + Ammonia (R00996, EC 4.3.1.19). Catalysed by threonine dehydratase: tdcB (ECABU_c35340), ilvA (ECABU_c42540).
  O-Phospho-L-homoserine => L-Threonine. O-Phospho-L-homoserine + H2O <=> L-Threonine + Orthophosphate (R01466, EC 4.2.3.1). Catalysed by threonine synthase: thrC (ECABU_c00030).
  Prephenate => L-Arogenate. Oxaloacetate + L-Arogenate <=> L-Aspartate + Prephenate (R01731, EC 2.6.1.57). Catalysed by aromatic-amino-acid transaminase: tyrB.
  L-Arogenate => L-Phenylalanine. L-Arogenate <=> L-Phenylalanine + H2O + CO2 (R00691, EC 4.2.1.51). Catalysed by chorismate mutase / prephenate dehydratase: pheA.
  D-Ribose 5-phosphate => 5-Phospho-alpha-D-ribose 1-diphosphate. ATP + D-Ribose 5-phosphate <=> AMP + 5-Phospho-alpha-D-ribose 1-diphosphate (R01049, EC 2.7.6.1). Catalysed by ribose-phosphate pyrophosphokinase: prsA (ECABU_c14780).
  3-Methyl-2-oxobutanoic acid => alpha-Isopropylmalate. alpha-Isopropylmalate + CoA <=> Acetyl-CoA + 3-Methyl-2-oxobutanoic acid + H2O (R01213, EC 2.3.3.13). Catalysed by 2-isopropylmalate synthase: leuA (ECABU_c00810).
  alpha-Isopropylmalate => (2R,3S)-3-Isopropylmalate. (2R,3S)-3-Isopropylmalate <=> alpha-Isopropylmalate (R10170, EC 4.2.1.33). Catalysed by 3-isopropylmalate/(R)-2-methylmalate dehydratase large subunit: leuC; 3-isopropylmalate/(R)-2-methylmalate dehydratase small subunit: leuD.
  (2R,3S)-3-Isopropylmalate => 4-Methyl-2-oxopentanoate. (2R,3S)-3-Isopropylmalate + NAD+ <=> 4-Methyl-2-oxopentanoate + CO2 + NADH + H+ (R10052, EC 1.1.1.85). Catalysed by 3-isopropylmalate dehydrogenase: leuB.
  L-Aspartate <=> Oxaloacetate. L-Aspartate + 2-Oxoglutarate <=> Oxaloacetate + L-Glutamate (R00355, EC 2.6.1.1). Catalysed by aspartate aminotransferase: aspC.
  L-Aspartate => L-Asparagine. ATP + L-Aspartate + Ammonia <=> AMP + Diphosphate + L-Asparagine (R00483, EC 6.3.1.1). Catalysed by aspartate--ammonia ligase: asnA (ECABU_c42290).
  L-Aspartate => L-Asparagine. ATP + L-Aspartate + L-Glutamine + H2O <=> AMP + Diphosphate + L-Asparagine + L-Glutamate (R00578, EC 6.3.5.4). Catalysed by asparagine synthase (glutamine-hydrolysing): asnB (ECABU_c07190).
  L-Glutamate => L-Glutamine. ATP + L-Glutamate + Ammonia <=> ADP + Orthophosphate + L-Glutamine (R00253, EC 6.3.1.2). Catalysed by glutamine synthetase: glnA (ECABU_c43740).
  L-Glutamine => L-Glutamate. 2 L-Glutamate + NADP+ <=> L-Glutamine + 2-Oxoglutarate + NADPH + H+ (R00114, EC 1.4.1.13). Catalysed by glutamate synthase (NADPH) large chain: gltB (ECABU_c36270); glutamate synthase (NADPH) small chain: gltD (ECABU_c36280).
  L-Threonine <=> Glycine. L-Threonine <=> Glycine + Acetaldehyde (R00751, EC 4.1.2.48). Catalysed by threonine aldolase: ltaE (ECABU_c09110).
  Glycine <=> L-Serine. 5,10-Methylenetetrahydrofolate + Glycine + H2O <=> Tetrahydrofolate + L-Serine (R00945, EC 2.1.2.1). Catalysed by glycine hydroxymethyltransferase: glyA (ECABU_c28520).
  L-Serine => Pyruvate. L-Serine <=> Pyruvate + Ammonia (R00220, EC 4.3.1.17, 4.3.1.19). Catalysed by L-serine dehydratase: sdaA (ECABU_c20730), sdaB (ECABU_c30660), tdcG (ECABU_c35290); threonine dehydratase: tdcB, ilvA.
  2-Oxoglutarate <=> L-Glutamate. L-Alanine + 2-Oxoglutarate <=> Pyruvate + L-Glutamate (R00258, EC 2.6.1.2). Catalysed by alanine-synthesizing transaminase: yfbQ (ECABU_c26220).
  (S)-1-Pyrroline-5-carboxylate => L-Proline. L-Proline + NAD+ <=> (S)-1-Pyrroline-5-carboxylate + NADH + H+ (R01248, EC 1.5.1.2). Catalysed by pyrroline-5-carboxylate reductase: proC.
  O-Phospho-L-serine => L-Cysteine. O-Phospho-L-serine + Hydrogen sulfide <=> L-Cysteine + Orthophosphate (R07274, EC 2.5.1.47). Catalysed by cysteine synthase: cysK.
  O-Acetyl-L-serine => S-Sulfo-L-cysteine. O-Acetyl-L-serine + Thiosulfate <=> S-Sulfo-L-cysteine + Acetate (R03132, EC 2.5.1.144). Catalysed by S-sulfo-L-cysteine synthase (O-acetyl-L-serine-dependent): cysM (ECABU_c27410).
  L-Histidinol => L-Histidine. L-Histidinol + 2 NAD+ + H2O <=> L-Histidine + 2 NADH + 2 H+ (R01158, EC 1.1.1.23). Catalysed by histidinol dehydrogenase: hisD.
  L-Leucine <=> 4-Methyl-2-oxopentanoate. L-Leucine + 2-Oxoglutarate <=> 4-Methyl-2-oxopentanoate + L-Glutamate (R01090, EC 2.6.1.42). Catalysed by branched-chain amino acid aminotransferase: ilvE.

Modules complete in this genome
  Valine/isoleucine biosynthesis, pyruvate => valine / 2-oxobutanoate => isoleucine (M00019)
  Serine biosynthesis, glycerate-3P => serine (M00020)
  Cysteine biosynthesis, serine => cysteine (M00021)
  Shikimate pathway, phosphoenolpyruvate + erythrose-4P => chorismate (M00022)
  Tryptophan biosynthesis, chorismate => tryptophan (M00023)
  Phenylalanine biosynthesis, chorismate => phenylpyruvate => phenylalanine (M00024)
  Tyrosine biosynthesis, chorismate => HPP => tyrosine (M00025)
  Histidine biosynthesis, PRPP => histidine (M00026)
  Ornithine biosynthesis, glutamate => ornithine (M00028)
  Citrate cycle, first carbon oxidation, oxaloacetate => 2-oxoglutarate (M00010)
  Glycolysis, core module involving three-carbon compounds (M00002)
  PRPP biosynthesis, ribose-5P => PRPP (M00005)
  Pentose phosphate pathway, non-oxidative phase, fructose-6P => ribose-5P (M00007)
  Proline biosynthesis, glutamate => proline (M00015)
  Lysine biosynthesis, succinyl-DAP pathway, aspartate => lysine (M00016)
  Methionine biosynthesis, aspartate => homoserine => methionine (M00017)
  Threonine biosynthesis, aspartate => homoserine => threonine (M00018)
  Isoleucine biosynthesis, threonine => 2-oxobutanoate => isoleucine (M00570)
  Leucine biosynthesis, 2-oxoisovalerate => 2-oxoisocaproate (M00432)
  Arginine biosynthesis, ornithine => arginine (M00844)
